Phosphatidylethanolamine Biosynthesis PE(20:2(11Z,14Z)/20:3(8Z,11Z,14Z)) (SMP0071602, PW072618)

Organism: Mus musculus
Category: Metabolic
Propagated by homology from PW016349

Description
Phosphatidylethanolamines (PE) are a class of phospholipids that incorporate a phosphoric acid headgroup into a diacylglycerol backbone. They are the second most abundant phospholipid in eukaryotic cell membranes, and contrary to phosphatidylcholine, it is concentrated with phosphatidylserine in the cell membrane's inner leaflet. In the visualization, all enzymes that are dark green in colour are membrane-localized. The first pathway synthesizes phosphatidylethanolamine from ethanolamine via the Kennedy pathway. First, the cytosol-localized enzyme choline/ethanolamine kinase catalyzes the conversion of choline into phosphocholine. Second, choline-phosphate cytidylyltransferase, localized to the endoplasmic reticulum membrane, catalyzes the conversion of phosphocholine to CDP-choline. Last, choline/ethanolaminephosphotransferase catalyzes phosphatidylcholine biosynthesis from CDP-choline. It requires either magnesium or manganese ions as cofactors. Phosphatidylethanolamine is also synthesized from phosphatidylserine at the mitochondrial inner membrane by phosphatidylserine decarboxylase. Phosphatidylserine, itself, is synthesized using a base-exchange reaction with phosphatidylcholine. This reaction is catalyzed by phosphatidylserine synthase which is located in the endoplasmic reticulum membrane.

Steps
1. L-Serine + PC(20:2(11Z,14Z)/20:3(8Z,11Z,14Z)) => Choline + PS(20:2(11Z,14Z)/20:3(8Z,11Z,14Z)); catalysed by Phosphatidylserine synthase 1 (Ptdss1); EC 2.7.8.-
2. Transport: PS(20:2(11Z,14Z)/20:3(8Z,11Z,14Z)) [Endoplasmic Reticulum Membrane] => PS(20:2(11Z,14Z)/20:3(8Z,11Z,14Z)) [Mitochondrial Inner Membrane]
3. PS(20:2(11Z,14Z)/20:3(8Z,11Z,14Z)) => PE(20:2(11Z,14Z)/20:3(8Z,11Z,14Z)) + Carbon dioxide; catalysed by Phosphatidylserine decarboxylase proenzyme, mitochondrial (Pisd)
4. Transport: PE(20:2(11Z,14Z)/20:3(8Z,11Z,14Z)) [Endoplasmic Reticulum Membrane] => PE(20:2(11Z,14Z)/20:3(8Z,11Z,14Z)) [Mitochondrial Inner Membrane]
5. Ethanolamine + Adenosine triphosphate => Adenosine diphosphate + Hydrogen Ion + O-Phosphoethanolamine; catalysed by Choline kinase alpha (Chka); EC 2.7.1.82
6. Cytidine triphosphate + O-Phosphoethanolamine => CDP-Ethanolamine + Pyrophosphate; catalysed by Ethanolamine-phosphate cytidylyltransferase (Pcyt2); EC 2.7.7.14
7. CDP-Ethanolamine + DG(20:2(11Z,14Z)/20:3(8Z,11Z,14Z)/0:0) => Cytidine monophosphate + PE(20:2(11Z,14Z)/20:3(8Z,11Z,14Z)); catalysed by Choline/ethanolaminephosphotransferase 1 (Cept1)

Linked pathways
Phosphatidylcholine Biosynthesis via PC(20:2(11Z,14Z)/20:3(8Z,11Z,14Z))

Proteins
Phosphatidylserine synthase 1 (Ptdss1, Q99LH2); Ethanolamine-phosphate cytidylyltransferase (Pcyt2, Q922E4); Choline kinase alpha (Chka, O54804); Choline/ethanolaminephosphotransferase 1 (Cept1, Q8BGS7); Phosphatidylserine decarboxylase proenzyme, mitochondrial (Pisd, Q8BSF4)

Metabolites
Adenosine diphosphate; Adenosine triphosphate; CDP-Ethanolamine; Carbon dioxide; Choline; Cytidine monophosphate; Cytidine triphosphate; DG(20:2(11Z,14Z)/20:3(8Z,11Z,14Z)/0:0); Ethanolamine; Hydrogen Ion; L-Serine; O-Phosphoethanolamine; PC(20:2(11Z,14Z)/20:3(8Z,11Z,14Z)); PE(20:2(11Z,14Z)/20:3(8Z,11Z,14Z)); PS(20:2(11Z,14Z)/20:3(8Z,11Z,14Z)); Pyrophosphate